CONCOCT_3 (gzampieri/syntrophy): Xylene degradation
Organism: an organism or community that the file does not name
3 reactions and 1 gene.
The model file names no subsystems; reactions are grouped by the subsystem or pathway that their identifiers have in BiGG, VMH, KEGG or MetaCyc, so a group may be only a fragment of its pathway.

- H2O + NADP + p-Tolualdehyde <=> 2 H+ + NADPH + Toluate in the cytosol. p-Methylbenzaldehyde:NADP+ oxidoreductase (EC 1.2.1.7), encoded by CONCOCT_3__19215_75. KEGG R05289; MetaNetX MNXR109459.
- H2O + NADP + o-Tolualdehyde <=> 2 H+ + NADPH + o-Toluate in the cytosol. rxn03934 (EC 1.2.1.7), encoded by CONCOCT_3__19215_75. KEGG R05663; MetaNetX MNXR109745.
- H2O + NADP + m-Tolualdehyde <=> 2 H+ + NADPH + m-toluate in the cytosol. rxn03935 (EC 1.2.1.7), encoded by CONCOCT_3__19215_75. KEGG R05664; MetaNetX MNXR109746.